A KEGG organism pathway
Organism: Pelodictyon luteolum (Prokaryotes > Bacteria > Chlorobiota > Pelodictyon) (part 1 of 6)
Projected from a reference pathway through KEGG orthologs, so not all of it need apply to this organism.

## Reaction sequence 1
Step 1: Acetyl-[acyl-carrier protein] + Malonyl-[acyl-carrier protein] <=> Acetoacetyl-[acp]. Acetyl-[acyl-carrier protein] + Malonyl-[acyl-carrier protein] <=> Acetoacetyl-[acp] + CO2 + Acyl-carrier protein (R04355, EC 2.3.1.179). Catalysed by 3-oxoacyl-[acyl-carrier-protein] synthase II: Plut_0129.
Step 2: Acetoacetyl-[acp] <=> (3R)-3-Hydroxybutanoyl-[acyl-carrier protein]. (3R)-3-Hydroxybutanoyl-[acyl-carrier protein] + NADP+ <=> Acetoacetyl-[acp] + NADPH + H+ (R04533, EC 1.1.1.100). Catalysed by 3-oxoacyl-[acyl-carrier protein] reductase: Plut_0131.
Step 3: (3R)-3-Hydroxybutanoyl-[acyl-carrier protein] <=> But-2-enoyl-[acyl-carrier protein]. (3R)-3-Hydroxybutanoyl-[acyl-carrier protein] <=> But-2-enoyl-[acyl-carrier protein] + H2O (R04428, EC 4.2.1.59). Catalysed by UDP-3-O-[3-hydroxymyristoyl] N-acetylglucosamine deacetylase / 3-hydroxyacyl-[acyl-carrier-protein] dehydratase: Plut_1640.
Step 4: But-2-enoyl-[acyl-carrier protein] <=> Butyryl-[acp]. Butyryl-[acp] + NAD+ <=> But-2-enoyl-[acyl-carrier protein] + NADH + H+ (R04429, EC 1.3.1.9). Catalysed by enoyl-[acyl-carrier protein] reductase I: Plut_0458. Alternatively: Butyryl-[acp] + NADP+ <=> But-2-enoyl-[acyl-carrier protein] + NADPH + H+ (R04430, EC 1.3.1.10). Catalysed by enoyl-[acyl-carrier protein] reductase I: Plut_0458.
Step 5: Butyryl-[acp] + Malonyl-[acyl-carrier protein] <=> 3-Oxohexanoyl-[acp]. Butyryl-[acp] + Malonyl-[acyl-carrier protein] <=> 3-Oxohexanoyl-[acp] + CO2 + Acyl-carrier protein (R04952, EC 2.3.1.179). Catalysed by 3-oxoacyl-[acyl-carrier-protein] synthase II: Plut_0129.
Step 6: 3-Oxohexanoyl-[acp] <=> (3R)-3-Hydroxyhexanoyl-[acyl-carrier protein]. (3R)-3-Hydroxyhexanoyl-[acyl-carrier protein] + NADP+ <=> 3-Oxohexanoyl-[acp] + NADPH + H+ (R04953, EC 1.1.1.100). Catalysed by 3-oxoacyl-[acyl-carrier protein] reductase: Plut_0131.
Step 7: (3R)-3-Hydroxyhexanoyl-[acyl-carrier protein] <=> trans-Hex-2-enoyl-[acp]. (3R)-3-Hydroxyhexanoyl-[acyl-carrier protein] <=> trans-Hex-2-enoyl-[acp] + H2O (R04954, EC 4.2.1.59). Catalysed by UDP-3-O-[3-hydroxymyristoyl] N-acetylglucosamine deacetylase / 3-hydroxyacyl-[acyl-carrier-protein] dehydratase: Plut_1640.
Step 8: trans-Hex-2-enoyl-[acp] <=> Hexanoyl-[acp]. Hexanoyl-[acp] + NAD+ <=> trans-Hex-2-enoyl-[acp] + NADH + H+ (R04955, EC 1.3.1.9). Catalysed by enoyl-[acyl-carrier protein] reductase I: Plut_0458. Alternatively: Hexanoyl-[acp] + NADP+ <=> trans-Hex-2-enoyl-[acp] + NADPH + H+ (R04956, EC 1.3.1.10). Catalysed by enoyl-[acyl-carrier protein] reductase I: Plut_0458.
Step 9: Hexanoyl-[acp] + Malonyl-[acyl-carrier protein] <=> 3-Oxooctanoyl-[acp]. Hexanoyl-[acp] + Malonyl-[acyl-carrier protein] <=> 3-Oxooctanoyl-[acp] + CO2 + Acyl-carrier protein (R04957, EC 2.3.1.179). Catalysed by 3-oxoacyl-[acyl-carrier-protein] synthase II: Plut_0129.
Step 10: 3-Oxooctanoyl-[acp] <=> (3R)-3-Hydroxyoctanoyl-[acyl-carrier protein]. (3R)-3-Hydroxyoctanoyl-[acyl-carrier protein] + NADP+ <=> 3-Oxooctanoyl-[acp] + NADPH + H+ (R04536, EC 1.1.1.100). Catalysed by 3-oxoacyl-[acyl-carrier protein] reductase: Plut_0131.
Step 11: (3R)-3-Hydroxyoctanoyl-[acyl-carrier protein] <=> trans-Oct-2-enoyl-[acp]. (3R)-3-Hydroxyoctanoyl-[acyl-carrier protein] <=> trans-Oct-2-enoyl-[acp] + H2O (R04537, EC 4.2.1.59). Catalysed by UDP-3-O-[3-hydroxymyristoyl] N-acetylglucosamine deacetylase / 3-hydroxyacyl-[acyl-carrier-protein] dehydratase: Plut_1640.
Step 12: trans-Oct-2-enoyl-[acp] <=> Octanoyl-[acp]. Octanoyl-[acp] + NAD+ <=> trans-Oct-2-enoyl-[acp] + NADH + H+ (R04958, EC 1.3.1.9). Catalysed by enoyl-[acyl-carrier protein] reductase I: Plut_0458. Alternatively: Octanoyl-[acp] + NADP+ <=> trans-Oct-2-enoyl-[acp] + NADPH + H+ (R04959, EC 1.3.1.10). Catalysed by enoyl-[acyl-carrier protein] reductase I: Plut_0458.
Step 13: Octanoyl-[acp] + Malonyl-[acyl-carrier protein] <=> 3-Oxodecanoyl-[acp]. Octanoyl-[acp] + Malonyl-[acyl-carrier protein] <=> 3-Oxodecanoyl-[acp] + CO2 + Acyl-carrier protein (R04960, EC 2.3.1.179). Catalysed by 3-oxoacyl-[acyl-carrier-protein] synthase II: Plut_0129.
Step 14: 3-Oxodecanoyl-[acp] <=> (3R)-3-Hydroxydecanoyl-[acyl-carrier protein]. (3R)-3-Hydroxydecanoyl-[acyl-carrier protein] + NADP+ <=> 3-Oxodecanoyl-[acp] + NADPH (R04534, EC 1.1.1.100). Catalysed by 3-oxoacyl-[acyl-carrier protein] reductase: Plut_0131.
Step 15: (3R)-3-Hydroxydecanoyl-[acyl-carrier protein] <=> trans-Dec-2-enoyl-[acp]. (3R)-3-Hydroxydecanoyl-[acyl-carrier protein] <=> trans-Dec-2-enoyl-[acp] + H2O (R04535, EC 4.2.1.59). Catalysed by UDP-3-O-[3-hydroxymyristoyl] N-acetylglucosamine deacetylase / 3-hydroxyacyl-[acyl-carrier-protein] dehydratase: Plut_1640.
Step 16: trans-Dec-2-enoyl-[acp] <=> Decanoyl-[acp]. Decanoyl-[acp] + NAD+ <=> trans-Dec-2-enoyl-[acp] + NADH + H+ (R04961, EC 1.3.1.9). Catalysed by enoyl-[acyl-carrier protein] reductase I: Plut_0458. Alternatively: Decanoyl-[acp] + NADP+ <=> trans-Dec-2-enoyl-[acp] + NADPH + H+ (R04962, EC 1.3.1.10). Catalysed by enoyl-[acyl-carrier protein] reductase I: Plut_0458.
Step 17: Decanoyl-[acp] + Malonyl-[acyl-carrier protein] <=> 3-Oxododecanoyl-[acp]. Decanoyl-[acp] + Malonyl-[acyl-carrier protein] <=> 3-Oxododecanoyl-[acp] + CO2 + Acyl-carrier protein (R04963, EC 2.3.1.179). Catalysed by 3-oxoacyl-[acyl-carrier-protein] synthase II: Plut_0129.
Step 18: 3-Oxododecanoyl-[acp] <=> (3R)-3-Hydroxydodecanoyl-[acyl-carrier protein]. (3R)-3-Hydroxydodecanoyl-[acyl-carrier protein] + NADP+ <=> 3-Oxododecanoyl-[acp] + NADPH + H+ (R04964, EC 1.1.1.100). Catalysed by 3-oxoacyl-[acyl-carrier protein] reductase: Plut_0131.
Step 19: (3R)-3-Hydroxydodecanoyl-[acyl-carrier protein] <=> trans-Dodec-2-enoyl-[acp]. (3R)-3-Hydroxydodecanoyl-[acyl-carrier protein] <=> trans-Dodec-2-enoyl-[acp] + H2O (R04965, EC 4.2.1.59). Catalysed by UDP-3-O-[3-hydroxymyristoyl] N-acetylglucosamine deacetylase / 3-hydroxyacyl-[acyl-carrier-protein] dehydratase: Plut_1640.
Step 20: trans-Dodec-2-enoyl-[acp] <=> Dodecanoyl-[acyl-carrier protein]. Dodecanoyl-[acyl-carrier protein] + NAD+ <=> trans-Dodec-2-enoyl-[acp] + NADH + H+ (R04724, EC 1.3.1.9). Catalysed by enoyl-[acyl-carrier protein] reductase I: Plut_0458. Alternatively: Dodecanoyl-[acyl-carrier protein] + NADP+ <=> trans-Dodec-2-enoyl-[acp] + NADPH + H+ (R04725, EC 1.3.1.10). Catalysed by enoyl-[acyl-carrier protein] reductase I: Plut_0458.
Step 21: Dodecanoyl-[acyl-carrier protein] + Malonyl-[acyl-carrier protein] <=> 3-Oxotetradecanoyl-[acp]. Dodecanoyl-[acyl-carrier protein] + Malonyl-[acyl-carrier protein] <=> 3-Oxotetradecanoyl-[acp] + CO2 + Acyl-carrier protein (R04726, EC 2.3.1.179). Catalysed by 3-oxoacyl-[acyl-carrier-protein] synthase II: Plut_0129.
Step 22: 3-Oxotetradecanoyl-[acp] <=> (3R)-3-Hydroxytetradecanoyl-[acyl-carrier protein]. (3R)-3-Hydroxytetradecanoyl-[acyl-carrier protein] + NADP+ <=> 3-Oxotetradecanoyl-[acp] + NADPH + H+ (R04566, EC 1.1.1.100). Catalysed by 3-oxoacyl-[acyl-carrier protein] reductase: Plut_0131.
Step 23: (3R)-3-Hydroxytetradecanoyl-[acyl-carrier protein] <=> trans-Tetradec-2-enoyl-[acp]. (3R)-3-Hydroxytetradecanoyl-[acyl-carrier protein] <=> trans-Tetradec-2-enoyl-[acp] + H2O (R04568, EC 4.2.1.59). Catalysed by UDP-3-O-[3-hydroxymyristoyl] N-acetylglucosamine deacetylase / 3-hydroxyacyl-[acyl-carrier-protein] dehydratase: Plut_1640.
Step 24: trans-Tetradec-2-enoyl-[acp] <=> Tetradecanoyl-[acp]. Tetradecanoyl-[acp] + NAD+ <=> trans-Tetradec-2-enoyl-[acp] + NADH + H+ (R04966, EC 1.3.1.9). Catalysed by enoyl-[acyl-carrier protein] reductase I: Plut_0458. Alternatively: Tetradecanoyl-[acp] + NADP+ <=> trans-Tetradec-2-enoyl-[acp] + NADPH + H+ (R04967, EC 1.3.1.10). Catalysed by enoyl-[acyl-carrier protein] reductase I: Plut_0458.
Step 25: Tetradecanoyl-[acp] + Malonyl-[acyl-carrier protein] <=> 3-Oxohexadecanoyl-[acp]. Tetradecanoyl-[acp] + Malonyl-[acyl-carrier protein] <=> 3-Oxohexadecanoyl-[acp] + CO2 + Acyl-carrier protein (R04968, EC 2.3.1.179). Catalysed by 3-oxoacyl-[acyl-carrier-protein] synthase II: Plut_0129.
Step 26: 3-Oxohexadecanoyl-[acp] <=> (3R)-3-Hydroxypalmitoyl-[acyl-carrier protein]. (3R)-3-Hydroxypalmitoyl-[acyl-carrier protein] + NADP+ <=> 3-Oxohexadecanoyl-[acp] + NADPH + H+ (R04543, EC 1.1.1.100). Catalysed by 3-oxoacyl-[acyl-carrier protein] reductase: Plut_0131.
Step 27: (3R)-3-Hydroxypalmitoyl-[acyl-carrier protein] <=> trans-Hexadec-2-enoyl-[acp]. (3R)-3-Hydroxypalmitoyl-[acyl-carrier protein] <=> trans-Hexadec-2-enoyl-[acp] + H2O (R04544, EC 4.2.1.59). Catalysed by UDP-3-O-[3-hydroxymyristoyl] N-acetylglucosamine deacetylase / 3-hydroxyacyl-[acyl-carrier-protein] dehydratase: Plut_1640.
Step 28: trans-Hexadec-2-enoyl-[acp] <=> Hexadecanoyl-[acp]. Hexadecanoyl-[acp] + NAD+ <=> trans-Hexadec-2-enoyl-[acp] + NADH + H+ (R04969, EC 1.3.1.9). Catalysed by enoyl-[acyl-carrier protein] reductase I: Plut_0458. Alternatively: Hexadecanoyl-[acp] + NADP+ <=> trans-Hexadec-2-enoyl-[acp] + NADPH + H+ (R04970, EC 1.3.1.10). Catalysed by enoyl-[acyl-carrier protein] reductase I: Plut_0458.

## Reaction sequence 2 (genes listed for only part of it)
Step 1: Acetyl-CoA <=> Pyruvate. 2 Reduced ferredoxin + Acetyl-CoA + CO2 + 2 H+ <=> 2 Oxidized ferredoxin + Pyruvate + CoA (R01196, EC 1.2.7.1, 1.2.7.11). Catalysed by 2-oxoglutarate/2-oxoacid ferredoxin oxidoreductase subunit alpha: Plut_1072, Plut_1954; 2-oxoglutarate/2-oxoacid ferredoxin oxidoreductase subunit beta: Plut_1073, Plut_1955; pyruvate-ferredoxin/flavodoxin oxidoreductase: Plut_1617. Alternatively: Pyruvate + CoA + Oxidized flavodoxin <=> Acetyl-CoA + CO2 + Reduced flavodoxin (R10866, EC 1.2.8.1). Catalysed by pyruvate-ferredoxin/flavodoxin oxidoreductase: Plut_1617.
Step 2: Pyruvate <=> Phosphoenolpyruvate. ATP + Pyruvate + Orthophosphate <=> AMP + Phosphoenolpyruvate + Diphosphate (R00206, EC 2.7.9.1). Catalysed by pyruvate, orthophosphate dikinase: Plut_1661.
Step 3: Phosphoenolpyruvate <=> Oxaloacetate. Orthophosphate + Oxaloacetate <=> H2O + Phosphoenolpyruvate + CO2 (R00345, EC 4.1.1.31). Catalysed by phosphoenolpyruvate carboxylase: Plut_1629.
Alternative to steps 2-3: Pyruvate <=> Oxaloacetate. ATP + Pyruvate + HCO3- <=> ADP + Orthophosphate + Oxaloacetate (R00344, EC 6.4.1.1). Catalysed by pyruvate carboxylase subunit B: Plut_1267.
Step 4: Oxaloacetate <=> (S)-Malate. (S)-Malate + NAD+ <=> Oxaloacetate + NADH + H+ (R00342, EC 1.1.1.37). Catalysed by malate dehydrogenase: Plut_1510.
Step 5: (S)-Malate <=> Fumarate. (S)-Malate <=> Fumarate + H2O (R01082, EC 4.2.1.2). Catalysed by fumarate hydratase, class I: Plut_1269.
Step 6: Fumarate <=> Succinate. Quinone + Succinate <=> Hydroquinone + Fumarate (R02164, EC 1.3.5.1). Catalysed by succinate dehydrogenase flavoprotein subunit: Plut_1995, Plut_2081; succinate dehydrogenase iron-sulfur subunit: Plut_1994, Plut_2080; succinate dehydrogenase cytochrome b subunit: Plut_1993, Plut_2082.
Step 7: Succinate <=> Succinyl-CoA. ATP + Succinate + CoA <=> ADP + Orthophosphate + Succinyl-CoA (R00405, EC 6.2.1.5). Catalysed by succinyl-CoA synthetase alpha subunit: Plut_1748; succinyl-CoA synthetase beta subunit: Plut_0497.
Step 8: Succinyl-CoA <=> 2-Oxoglutarate. 2 Reduced ferredoxin + Succinyl-CoA + CO2 + 2 H+ <=> 2 Oxidized ferredoxin + 2-Oxoglutarate + CoA (R01197, EC 1.2.7.11, 1.2.7.3). Catalysed by 2-oxoglutarate/2-oxoacid ferredoxin oxidoreductase subunit alpha: Plut_1072, Plut_1954; 2-oxoglutarate/2-oxoacid ferredoxin oxidoreductase subunit beta: Plut_1073, Plut_1955.
Step 9: 2-Oxoglutarate <=> Isocitrate. Isocitrate + NADP+ <=> 2-Oxoglutarate + CO2 + NADPH + H+ (R00267, EC 1.1.1.42). Catalysed by isocitrate dehydrogenase: Plut_0459.
Step 10: Isocitrate <=> cis-Aconitate. Isocitrate <=> cis-Aconitate + H2O (R01900, EC 4.2.1.3). Catalysed by aconitate hydratase 2 / 2-methylisocitrate dehydratase: Plut_0556.
Step 11: cis-Aconitate <=> Citrate. Citrate <=> cis-Aconitate + H2O (R01325, EC 4.2.1.3). Catalysed by aconitate hydratase 2 / 2-methylisocitrate dehydratase: Plut_0556.
Step 12: Citrate <=> (3S)-Citryl-CoA. Reaction R01322. No gene is listed for this step.
Step 13: (3S)-Citryl-CoA <=> Oxaloacetate + Acetyl-CoA. Reaction R00354. No gene is listed for this step.
Alternative to steps 12-13: Citrate <=> Acetyl-CoA. ATP + Citrate + CoA <=> ADP + Orthophosphate + Acetyl-CoA + Oxaloacetate (R00352, EC 2.3.3.8). Catalysed by ATP-citrate lyase alpha-subunit: Plut_1062; ATP-citrate lyase beta-subunit: Plut_1061.

## Reaction sequence 3 (genes listed for only part of it)
Step 1: Acetyl-CoA + Oxaloacetate <=> Citrate. Citrate + CoA <=> Acetyl-CoA + H2O + Oxaloacetate (R00351, EC 2.3.3.1). Catalysed by citrate synthase: Plut_0336.
Step 2: Citrate <=> Isocitrate. Reaction R01325 (Plut_0556), as in step 11 of reaction sequence 2. Then: Reaction R01900 (Plut_0556), as in step 10 of reaction sequence 2. Alternatively: Citrate <=> Isocitrate (R01324, EC 4.2.1.3). Catalysed by aconitate hydratase 2 / 2-methylisocitrate dehydratase: Plut_0556.
Step 3: Isocitrate <=> 2-Oxoglutarate. Isocitrate + NADP+ <=> Oxalosuccinate + NADPH + H+ (R01899, EC 1.1.1.42). Catalysed by isocitrate dehydrogenase: Plut_0459. Then: Oxalosuccinate <=> 2-Oxoglutarate + CO2 (R00268, EC 1.1.1.42). Catalysed by isocitrate dehydrogenase: Plut_0459. Alternatively: Reaction R00267 (Plut_0459), as in step 9 of reaction sequence 2.
Step 4: 2-Oxoglutarate + Enzyme N6-(lipoyl)lysine => [Dihydrolipoyllysine-residue succinyltransferase] S-succinyldihydrolipoyllysine. Reaction R00621 then R03316 or R01700. No gene is listed for this step.
Step 5: [Dihydrolipoyllysine-residue succinyltransferase] S-succinyldihydrolipoyllysine => Succinyl-CoA + Enzyme N6-(dihydrolipoyl)lysine. Reaction R02570. No gene is listed for this step.
Step 6: Enzyme N6-(dihydrolipoyl)lysine <=> Enzyme N6-(lipoyl)lysine. Enzyme N6-(dihydrolipoyl)lysine + NAD+ <=> Enzyme N6-(lipoyl)lysine + NADH + H+ (R07618, EC 1.8.1.4). Catalysed by dihydrolipoyl dehydrogenase: Plut_0784.
Alternative to steps 4-5: 2-Oxoglutarate <=> Succinyl-CoA. Reaction R01197 (Plut_1072, Plut_1954, Plut_1073, Plut_1955), as in step 8 of reaction sequence 2.
Step 7: Succinyl-CoA <=> Succinate. Reaction R00405 (Plut_1748, Plut_0497), as in step 7 of reaction sequence 2.
Step 8: Succinate <=> Fumarate. Reaction R02164 (Plut_1995, Plut_2081, Plut_1994, Plut_2080, Plut_1993, Plut_2082), as in step 6 of reaction sequence 2.
Step 9: Fumarate <=> (S)-Malate. Reaction R01082 (Plut_1269), as in step 5 of reaction sequence 2.
Step 10: (S)-Malate <=> Oxaloacetate. Reaction R00342 (Plut_1510), as in step 4 of reaction sequence 2.

## Reaction sequence 4
Step 1: beta-D-Glucose 6-phosphate <=> D-Glucono-1,5-lactone 6-phosphate. beta-D-Glucose 6-phosphate + NADP+ <=> D-Glucono-1,5-lactone 6-phosphate + NADPH + H+ (R02736, EC 1.1.1.363, 1.1.1.49). Catalysed by glucose-6-phosphate 1-dehydrogenase: Plut_0307. Alternatively: beta-D-Glucose 6-phosphate + NAD+ <=> D-Glucono-1,5-lactone 6-phosphate + NADH + H+ (R10907, EC 1.1.1.363). Catalysed by glucose-6-phosphate 1-dehydrogenase: Plut_0307.
Step 2: D-Glucono-1,5-lactone 6-phosphate <=> 6-Phospho-D-gluconate. D-Glucono-1,5-lactone 6-phosphate + H2O <=> 6-Phospho-D-gluconate (R02035, EC 3.1.1.31). Catalysed by 6-phosphogluconolactonase: Plut_0308.
Step 3: 6-Phospho-D-gluconate <=> D-Ribulose 5-phosphate. 6-Phospho-D-gluconate + NADP+ <=> D-Ribulose 5-phosphate + CO2 + NADPH + H+ (R01528, EC 1.1.1.44). Catalysed by 6-phosphogluconate dehydrogenase: Plut_0306. Alternatively: 6-Phospho-D-gluconate + NAD+ <=> D-Ribulose 5-phosphate + CO2 + NADH + H+ (R10221, EC 1.1.1.343). Catalysed by 6-phosphogluconate dehydrogenase: Plut_0306.
Step 4: D-Ribulose 5-phosphate <=> D-Xylulose 5-phosphate (R01529, EC 5.1.3.1). Catalysed by ribulose-phosphate 3-epimerase: Plut_1649.
Step 5: From the product of step 3: D-Ribulose 5-phosphate <=> D-Ribose 5-phosphate. D-Ribose 5-phosphate <=> D-Ribulose 5-phosphate (R01056, EC 5.3.1.6). Catalysed by ribose 5-phosphate isomerase B: Plut_1017.
Step 6: D-Ribose 5-phosphate + D-Xylulose 5-phosphate <=> Sedoheptulose 7-phosphate + D-Glyceraldehyde 3-phosphate. Sedoheptulose 7-phosphate + D-Glyceraldehyde 3-phosphate <=> D-Ribose 5-phosphate + D-Xylulose 5-phosphate (R01641, EC 2.2.1.1). Catalysed by transketolase: Plut_0309.
Step 7: Sedoheptulose 7-phosphate + D-Glyceraldehyde 3-phosphate <=> D-Erythrose 4-phosphate + D-Fructose 6-phosphate (R08575, EC 2.2.1.2). Catalysed by transaldolase: Plut_2088.
Step 8: D-Erythrose 4-phosphate + D-Xylulose 5-phosphate <=> D-Fructose 6-phosphate + D-Glyceraldehyde 3-phosphate. D-Fructose 6-phosphate + D-Glyceraldehyde 3-phosphate <=> D-Erythrose 4-phosphate + D-Xylulose 5-phosphate (R01067, EC 2.2.1.1). Catalysed by transketolase: Plut_0309.
Step 9: D-Fructose 6-phosphate <=> alpha-D-Glucose 6-phosphate. alpha-D-Glucose 6-phosphate <=> D-Fructose 6-phosphate (R13199, EC 5.3.1.9). Catalysed by glucose-6-phosphate isomerase: Plut_1161.
Step 10: alpha-D-Glucose 6-phosphate <=> beta-D-Glucose 6-phosphate (R02739, EC 5.3.1.9). Catalysed by glucose-6-phosphate isomerase: Plut_1161.

## Reaction sequence 5
Step 1: Pyruvate <=> (S)-2-Acetolactate. (S)-2-Acetolactate + CO2 <=> 2 Pyruvate (R00226, EC 2.2.1.6). Catalysed by acetolactate synthase I/II/III large subunit: Plut_0608; acetolactate synthase I/III small subunit: Plut_0605.
Step 2: (S)-2-Acetolactate <=> 3-Hydroxy-3-methyl-2-oxobutanoic acid (R05071, EC 1.1.1.86). Catalysed by ketol-acid reductoisomerase: Plut_0604.
Step 3: 3-Hydroxy-3-methyl-2-oxobutanoic acid => (R)-2,3-Dihydroxy-3-methylbutanoate. (R)-2,3-Dihydroxy-3-methylbutanoate + NADP+ <=> 3-Hydroxy-3-methyl-2-oxobutanoic acid + NADPH + H+ (R04440, EC 1.1.1.86). Catalysed by ketol-acid reductoisomerase: Plut_0604.
Alternative to steps 2-3: (S)-2-Acetolactate => (R)-2,3-Dihydroxy-3-methylbutanoate. (R)-2,3-Dihydroxy-3-methylbutanoate + NADP+ <=> (S)-2-Acetolactate + NADPH + H+ (R04439, EC 1.1.1.86). Catalysed by ketol-acid reductoisomerase: Plut_0604.
Step 4: (R)-2,3-Dihydroxy-3-methylbutanoate <=> 3-Methyl-2-oxobutanoic acid. (R)-2,3-Dihydroxy-3-methylbutanoate <=> 3-Methyl-2-oxobutanoic acid + H2O (R04441, EC 4.2.1.9). Catalysed by dihydroxy-acid dehydratase: Plut_0609.
Step 5: 3-Methyl-2-oxobutanoic acid <=> L-Valine. L-Valine + 2-Oxoglutarate <=> 3-Methyl-2-oxobutanoic acid + L-Glutamate (R01214, EC 2.6.1.42). Catalysed by branched-chain amino acid aminotransferase: Plut_1601.
Step 6: New starting compound: 2-Oxobutanoate <=> (S)-2-Aceto-2-hydroxybutanoate. Pyruvate + 2-Oxobutanoate <=> (S)-2-Aceto-2-hydroxybutanoate + CO2 (R08648, EC 2.2.1.6). Catalysed by acetolactate synthase I/II/III large subunit: Plut_0608; acetolactate synthase I/III small subunit: Plut_0605.
Step 7: (S)-2-Aceto-2-hydroxybutanoate <=> (R)-3-Hydroxy-3-methyl-2-oxopentanoate (R05069, EC 1.1.1.86). Catalysed by ketol-acid reductoisomerase: Plut_0604.
Step 8: (R)-3-Hydroxy-3-methyl-2-oxopentanoate => (R)-2,3-Dihydroxy-3-methylpentanoate. (R)-2,3-Dihydroxy-3-methylpentanoate + NADP+ <=> (R)-3-Hydroxy-3-methyl-2-oxopentanoate + NADPH + H+ (R05068, EC 1.1.1.86). Catalysed by ketol-acid reductoisomerase: Plut_0604.
Step 9: (R)-2,3-Dihydroxy-3-methylpentanoate <=> (S)-3-Methyl-2-oxopentanoic acid. (R)-2,3-Dihydroxy-3-methylpentanoate <=> (S)-3-Methyl-2-oxopentanoic acid + H2O (R05070, EC 4.2.1.9). Catalysed by dihydroxy-acid dehydratase: Plut_0609.
Step 10: (S)-3-Methyl-2-oxopentanoic acid <=> L-Isoleucine. L-Isoleucine + 2-Oxoglutarate <=> (S)-3-Methyl-2-oxopentanoic acid + L-Glutamate (R02199, EC 2.6.1.42). Catalysed by branched-chain amino acid aminotransferase: Plut_1601.

## Reaction sequence 6
Step 1: Oxaloacetate <=> Phosphoenolpyruvate. GTP + Oxaloacetate <=> GDP + Phosphoenolpyruvate + CO2 (R00431, EC 4.1.1.32). Catalysed by phosphoenolpyruvate carboxykinase (GTP): Plut_0023. Alternatively: ITP + Oxaloacetate <=> IDP + Phosphoenolpyruvate + CO2 (R00726, EC 4.1.1.32). Catalysed by phosphoenolpyruvate carboxykinase (GTP): Plut_0023.
Step 2: Phosphoenolpyruvate <=> 2-Phospho-D-glycerate. 2-Phospho-D-glycerate <=> Phosphoenolpyruvate + H2O (R00658, EC 4.2.1.11). Catalysed by enolase 1/2/3: Plut_1972.
Step 3: 2-Phospho-D-glycerate <=> 3-Phospho-D-glycerate (R01518, EC 5.4.2.11). Catalysed by 2,3-bisphosphoglycerate-dependent phosphoglycerate mutase: Plut_0501.
Step 4: 3-Phospho-D-glycerate <=> 3-Phospho-D-glyceroyl phosphate. ATP + 3-Phospho-D-glycerate <=> ADP + 3-Phospho-D-glyceroyl phosphate (R01512, EC 2.7.2.3). Catalysed by phosphoglycerate kinase: Plut_2123.
Step 5: 3-Phospho-D-glyceroyl phosphate <=> D-Glyceraldehyde 3-phosphate. D-Glyceraldehyde 3-phosphate + Orthophosphate + NAD+ <=> 3-Phospho-D-glyceroyl phosphate + NADH + H+ (R01061, EC 1.2.1.12). Catalysed by glyceraldehyde 3-phosphate dehydrogenase (phosphorylating): Plut_1485.
Step 6: D-Glyceraldehyde 3-phosphate <=> Glycerone phosphate (R01015, EC 5.3.1.1). Catalysed by triosephosphate isomerase (TIM): Plut_1464.
Step 7: Glycerone phosphate + D-Glyceraldehyde 3-phosphate <=> D-Fructose 1,6-bisphosphate. D-Fructose 1,6-bisphosphate <=> Glycerone phosphate + D-Glyceraldehyde 3-phosphate (R01068, EC 4.1.2.13). Catalysed by fructose-bisphosphate aldolase, class I: Plut_0519; fructose-bisphosphate aldolase, class II: Plut_1021.
Step 8: D-Fructose 1,6-bisphosphate <=> D-Fructose 6-phosphate. D-Fructose 1,6-bisphosphate + H2O <=> D-Fructose 6-phosphate + Orthophosphate (R00762, EC 3.1.3.11). Catalysed by fructose-1,6-bisphosphatase I: Plut_0461.

## Reaction sequence 7
Step 1: Chorismate <=> Isochorismate (R01717, EC 5.4.4.2). Catalysed by menaquinone-specific isochorismate synthase: Plut_0332.
Step 2: Isochorismate <=> 2-Succinyl-5-enolpyruvyl-6-hydroxy-3-cyclohexene-1-carboxylate. Isochorismate + 2-Oxoglutarate <=> 2-Succinyl-5-enolpyruvyl-6-hydroxy-3-cyclohexene-1-carboxylate + CO2 (R08165, EC 2.2.1.9). Catalysed by 2-succinyl-5-enolpyruvyl-6-hydroxy-3-cyclohexene-1-carboxylate synthase: Plut_0331.
Step 3: 2-Succinyl-5-enolpyruvyl-6-hydroxy-3-cyclohexene-1-carboxylate <=> (1R,6R)-6-Hydroxy-2-succinylcyclohexa-2,4-diene-1-carboxylate. 2-Succinyl-5-enolpyruvyl-6-hydroxy-3-cyclohexene-1-carboxylate <=> (1R,6R)-6-Hydroxy-2-succinylcyclohexa-2,4-diene-1-carboxylate + Pyruvate (R08166, EC 4.2.99.20). Catalysed by 2-succinyl-6-hydroxy-2,4-cyclohexadiene-1-carboxylate synthase: Plut_0329.
Step 4: (1R,6R)-6-Hydroxy-2-succinylcyclohexa-2,4-diene-1-carboxylate <=> 2-Succinylbenzoate. 2-Succinylbenzoate + H2O <=> (1R,6R)-6-Hydroxy-2-succinylcyclohexa-2,4-diene-1-carboxylate (R04031, EC 4.2.1.113). Catalysed by o-succinylbenzoate synthase: Plut_0327.
Step 5: 2-Succinylbenzoate <=> 2-Succinylbenzoyl-CoA. ATP + 2-Succinylbenzoate + CoA <=> AMP + Diphosphate + 2-Succinylbenzoyl-CoA (R04030, EC 6.2.1.26). Catalysed by o-succinylbenzoate---CoA ligase: Plut_0326.
Step 6: 2-Succinylbenzoyl-CoA <=> 1,4-Dihydroxy-2-naphthoyl-CoA. 2-Succinylbenzoyl-CoA <=> 1,4-Dihydroxy-2-naphthoyl-CoA + H2O (R07263, EC 4.1.3.36). Catalysed by naphthoate synthase: Plut_0328.
Step 7: 1,4-Dihydroxy-2-naphthoyl-CoA <=> 1,4-Dihydroxy-2-naphthoate. 1,4-Dihydroxy-2-naphthoyl-CoA + H2O <=> 1,4-Dihydroxy-2-naphthoate + CoA (R07262, EC 3.1.2.28). Catalysed by 1,4-dihydroxy-2-naphthoyl-CoA hydrolase: Plut_1317.
Step 8: 1,4-Dihydroxy-2-naphthoate + all-trans-Polyprenyl diphosphate <=> Demethylmenaquinol. all-trans-Polyprenyl diphosphate + 1,4-Dihydroxy-2-naphthoate <=> Demethylmenaquinol + Diphosphate + CO2 (R10757, EC 2.5.1.74). Catalysed by 1,4-dihydroxy-2-naphthoate polyprenyltransferase: Plut_1515.
Step 9: Demethylmenaquinol <=> Menaquinol. Demethylmenaquinol + S-Adenosyl-L-methionine <=> Menaquinol + S-Adenosyl-L-homocysteine (R09736, EC 2.1.1.163). Catalysed by demethylmenaquinone methyltransferase / 2-methoxy-6-polyprenyl-1,4-benzoquinol methylase: Plut_1697.

## Reaction sequence 8
Step 1: D-Glyceraldehyde 3-phosphate + Pyruvate <=> 1-Deoxy-D-xylulose 5-phosphate. Pyruvate + D-Glyceraldehyde 3-phosphate <=> 1-Deoxy-D-xylulose 5-phosphate + CO2 (R05636, EC 2.2.1.7). Catalysed by 1-deoxy-D-xylulose-5-phosphate synthase: Plut_0450.
Step 2: 1-Deoxy-D-xylulose 5-phosphate <=> 2-C-Methyl-D-erythritol 4-phosphate. 2-C-Methyl-D-erythritol 4-phosphate + NADP+ <=> 1-Deoxy-D-xylulose 5-phosphate + NADPH + H+ (R05688, EC 1.1.1.267). Catalysed by 1-deoxy-D-xylulose-5-phosphate reductoisomerase: Plut_0077.
Step 3: 2-C-Methyl-D-erythritol 4-phosphate <=> 4-(Cytidine 5'-diphospho)-2-C-methyl-D-erythritol. 2-C-Methyl-D-erythritol 4-phosphate + CTP <=> 4-(Cytidine 5'-diphospho)-2-C-methyl-D-erythritol + Diphosphate (R05633, EC 2.7.7.60). Catalysed by 2-C-methyl-D-erythritol 4-phosphate cytidylyltransferase: Plut_1314.
Step 4: 4-(Cytidine 5'-diphospho)-2-C-methyl-D-erythritol <=> 2-Phospho-4-(cytidine 5'-diphospho)-2-C-methyl-D-erythritol. 4-(Cytidine 5'-diphospho)-2-C-methyl-D-erythritol + ATP <=> 2-Phospho-4-(cytidine 5'-diphospho)-2-C-methyl-D-erythritol + ADP (R05634, EC 2.7.1.148). Catalysed by 4-diphosphocytidyl-2-C-methyl-D-erythritol kinase: Plut_1496.
Step 5: 2-Phospho-4-(cytidine 5'-diphospho)-2-C-methyl-D-erythritol <=> 2-C-Methyl-D-erythritol 2,4-cyclodiphosphate. 2-Phospho-4-(cytidine 5'-diphospho)-2-C-methyl-D-erythritol <=> 2-C-Methyl-D-erythritol 2,4-cyclodiphosphate + CMP (R05637, EC 4.6.1.12). Catalysed by 2-C-methyl-D-erythritol 2,4-cyclodiphosphate synthase: Plut_1598.
Step 6: 2-C-Methyl-D-erythritol 2,4-cyclodiphosphate <=> 1-Hydroxy-2-methyl-2-butenyl 4-diphosphate. 2-C-Methyl-D-erythritol 2,4-cyclodiphosphate + 2 Reduced ferredoxin <=> 1-Hydroxy-2-methyl-2-butenyl 4-diphosphate + H2O + 2 Oxidized ferredoxin (R08689, EC 1.17.7.1). Catalysed by (E)-4-hydroxy-3-methylbut-2-enyl-diphosphate synthase: Plut_1970. Alternatively: 1-Hydroxy-2-methyl-2-butenyl 4-diphosphate + H2O + Oxidized flavodoxin <=> 2-C-Methyl-D-erythritol 2,4-cyclodiphosphate + Reduced flavodoxin (R10859, EC 1.17.7.3). Catalysed by (E)-4-hydroxy-3-methylbut-2-enyl-diphosphate synthase: Plut_1970.
Step 7: 1-Hydroxy-2-methyl-2-butenyl 4-diphosphate <=> Isopentenyl diphosphate. 1-Hydroxy-2-methyl-2-butenyl 4-diphosphate + 2 Reduced ferredoxin + 2 H+ <=> Isopentenyl diphosphate + 2 Oxidized ferredoxin + H2O (R05884, EC 1.17.7.4). Catalysed by 4-hydroxy-3-methylbut-2-en-1-yl diphosphate reductase: Plut_1736.
Step 8: Isopentenyl diphosphate <=> Dimethylallyl diphosphate (R01123, EC 5.3.3.2). Catalysed by isopentenyl-diphosphate Delta-isomerase: Plut_1764.

## Reaction sequence 9
Step 1: GTP <=> Formamidopyrimidine nucleoside triphosphate. GTP + H2O <=> Formamidopyrimidine nucleoside triphosphate (R00428, EC 3.5.4.16). Catalysed by GTP cyclohydrolase IA: Plut_0754.
Step 2: Formamidopyrimidine nucleoside triphosphate <=> 2,5-Diaminopyrimidine nucleoside triphosphate. Formamidopyrimidine nucleoside triphosphate + H2O <=> 2,5-Diaminopyrimidine nucleoside triphosphate + Formate (R05046, EC 3.5.4.16). Catalysed by GTP cyclohydrolase IA: Plut_0754.
Step 3: 2,5-Diaminopyrimidine nucleoside triphosphate <=> 2,5-Diamino-6-(5'-triphosphoryl-3',4'-trihydroxy-2'-oxopentyl)-amino-4-oxopyrimidine (R05048, EC 3.5.4.16). Catalysed by GTP cyclohydrolase IA: Plut_0754.
Step 4: 2,5-Diamino-6-(5'-triphosphoryl-3',4'-trihydroxy-2'-oxopentyl)-amino-4-oxopyrimidine <=> 7,8-Dihydroneopterin 3'-triphosphate. 7,8-Dihydroneopterin 3'-triphosphate + H2O <=> 2,5-Diamino-6-(5'-triphosphoryl-3',4'-trihydroxy-2'-oxopentyl)-amino-4-oxopyrimidine (R04639, EC 3.5.4.16). Catalysed by GTP cyclohydrolase IA: Plut_0754.
Step 5: 7,8-Dihydroneopterin 3'-triphosphate <=> 6-Carboxy-5,6,7,8-tetrahydropterin. 7,8-Dihydroneopterin 3'-triphosphate + H2O <=> 6-Carboxy-5,6,7,8-tetrahydropterin + Acetaldehyde + Triphosphate (R09959, EC 4.1.2.50). Catalysed by 6-pyruvoyltetrahydropterin/6-carboxytetrahydropterin synthase: Plut_0755, Plut_1438.
Step 6: 6-Carboxy-5,6,7,8-tetrahydropterin <=> 7-Carboxy-7-carbaguanine. 6-Carboxy-5,6,7,8-tetrahydropterin <=> 7-Carboxy-7-carbaguanine + Ammonia (R10002, EC 4.3.99.3). Catalysed by 7-carboxy-7-deazaguanine synthase: Plut_0430.
Step 7: 7-Carboxy-7-carbaguanine <=> 7-Cyano-7-carbaguanine. 2 ATP + Ammonia + 7-Carboxy-7-carbaguanine <=> 2 AMP + 2 Diphosphate + 7-Cyano-7-carbaguanine (R09978, EC 6.3.4.20). Catalysed by 7-cyano-7-deazaguanine synthase: Plut_0543.

Name of this pathway: Metabolic pathways - Pelodictyon luteolum
KEGG pathway plt01100
Class: Pathway map
